One subsystem of AGORA2 Acinetobacter baumannii NIPH 190, a genome-scale metabolic model of Acinetobacter baumannii NIPH 190, version 2.01: 19 reactions and 19 genes.

1. L-aspartate oxidase, EC 1.4.3.16
   L-aspartate + Water + O2 → Hydrogen peroxide + Ammonium + Oxaloacetate  (cytosol)
   Genes: F962_RS09920

2. L-aspartate oxidase, EC 1.4.3.16
   L-aspartate + Fumarate → proton + Iminoaspartate + Succinate  (cytosol)

3. quinolinate synthase, EC 4.1.99.-
   Dihydroxyacetone phosphate + Iminoaspartate → 2 Water + hydrogenphosphate + quinolinate(2-)  (cytosol)
   Genes: 1217640.3.3006.peg

4. Nicotinate-Nucleotide Diphosphorylase (Carboxylating), EC 2.4.2.19
   2 proton + 5-Phospho-alpha-D-ribose 1-diphosphate + quinolinate(2-) → Carbon dioxide + Nicotinate D-ribonucleotide + Diphosphate  (cytosol)
   Genes: 1217640.3.3575.peg

5. Nicotinate-Nucleotide Adenylyltransferase, EC 2.7.7.1, 2.7.7.18
   ATP + proton + Nicotinate D-ribonucleotide → Deamino-NAD+ + Diphosphate  (cytosol)
   Genes: 1217640.3.888_6.peg

6. NAD synthase (nh3), EC 6.3.1.5, 6.3.5.1
   ATP + Deamino-NAD+ + Ammonium → AMP + proton + Nicotinamide adenine dinucleotide + Diphosphate  (cytosol)
   Genes: 1217640.3.2868.peg

7. NAD Synthase (Glutamine-Hydrolysing), EC 6.3.5.1
   ATP + Deamino-NAD+ + L-glutamine + Water → AMP + L-glutamate + proton + Nicotinamide adenine dinucleotide + Diphosphate  (cytosol)
   Genes: F962_RS19170

8. Nicotinate-nucleotide dimethylbenzimidazole phosphoribosyltransferase, EC 2.4.2.21
   5,6-Dimethylbenzimidazole + Nicotinate D-ribonucleotide → N1-(5-Phospho-alpha-D-ribosyl)-5,6-dimethylbenzimidazole + proton + Nicotinate  (cytosol)
   Genes: F962_RS15120

9. NAPRTase, EC 2.4.2.11
   proton + Nicotinate + 5-Phospho-alpha-D-ribose 1-diphosphate → Nicotinate D-ribonucleotide + Diphosphate  (cytosol)
   Genes: F962_RS05955

10. Nicotinate D-Ribonucleotide Phosphohydrolase, EC 3.1.3.-, 3.1.3.5
   Water + Nicotinate D-ribonucleotide → Nicotinate D-ribonucleoside + hydrogenphosphate  (cytosol)
   Genes: F962_RS14540

11. nucleotide phosphatase, EC 2.4.2.1
   proton + Nicotinate + alpha-D-Ribose 1-phosphate ⇌ Nicotinate D-ribonucleoside + hydrogenphosphate  (cytosol)
   Genes: F962_RS05725

12. L-aspartate oxidase, EC 1.4.3.16
   L-aspartate + O2 → Hydrogen peroxide + proton + Iminoaspartate  (cytosol)
   Genes: 1217640.3.911.peg

13. NAD Kinase, EC 2.7.1.23
   ATP + Nicotinamide adenine dinucleotide → ADP + proton + Nicotinamide adenine dinucleotide phosphate  (cytosol)
   Genes: F962_RS11660

14. NAD kinase (dTTP), EC 2.7.1.23
   dTTP + Nicotinamide adenine dinucleotide → dTDP + proton + Nicotinamide adenine dinucleotide phosphate  (cytosol)
   Genes: F962_RS11660

15. Purine-Nucleoside Phosphorylase, EC 2.4.2.-, 2.4.2.1
   hydrogenphosphate + N-Ribosylnicotinamide ⇌ proton + Nicotinamide + alpha-D-Ribose 1-phosphate  (cytosol)
   Genes: F962_RS05725

16. Nicotinamide Ribotide (NMN) Synthetase, EC 2.4.2.12
   proton + Nicotinamide + 5-Phospho-alpha-D-ribose 1-diphosphate → NMN + Diphosphate  (cytosol)
   Genes: F962_RS14185

17. nicotinamide-nucleotide adenylyltransferase, EC 2.7.7.1, 2.7.7.18
   ATP + proton + NMN → Nicotinamide adenine dinucleotide + Diphosphate  (cytosol)
   Genes: F962_RS09810

18. nicotinamidase, EC 3.5.1.19
   Water + Nicotinamide → Nicotinate + Ammonium  (cytosol)
   Genes: F962_RS05710

19. NAD(P) transhydrogenase (B-specific), EC 1.6.1.1
   Nicotinamide adenine dinucleotide + Nicotinamide adenine dinucleotide phosphate - reduced ⇌ Nicotinamide adenine dinucleotide - reduced + Nicotinamide adenine dinucleotide phosphate  (cytosol)
   Genes: F962_RS11425 or (F962_RS20340 or F962_RS20345) or F962_RS20335

Genes: F962_RS09920, 1217640.3.911.peg, F962_RS11660, 1217640.3.2868.peg, F962_RS19170, F962_RS05955, F962_RS09810, F962_RS14185, F962_RS05710, 1217640.3.888_6.peg, F962_RS15120, 1217640.3.3575.peg, F962_RS05725, F962_RS14540, 1217640.3.3006.peg, F962_RS11425, F962_RS20340, F962_RS20345, F962_RS20335

Subsystem: NAD metabolism